387661.0 (lanl/friendlyNets): Reactions with no subsystem (part 2 of 2)
Organism: Parabacteroides johnsonii
292 reactions and 215 genes.

147. isopentadecanoyl-Diacylglycerol kinase, EC 2.7.1.107
   1,2-Diisopentadecanoyl-sn-glycerol + ATP <-> 1,2-diisopentadecanoyl-sn-glycerol 3-phosphate + ADP  (cytosol)
   Genes: UEA91255.1

148. isopentadecanoyl-phosphatidate cytidylyltransferase, EC 2.7.7.41
   CTP + 1,2-diisopentadecanoyl-sn-glycerol 3-phosphate -> PPi + H+ + CDP-1,2-diisopentadecanoylglycerol  (cytosol)
   Genes: UEA88925.1

149. 8-methyl-trans-dec-2-enoyl-ACP:NAD+ oxidoreductase (A-specific), EC 1.3.1.0
   8-methyl-trans-dec-2-enoyl-ACP + NADH + H+ -> 8-methyl-decanoyl-ACP + NAD  (cytosol)
   Genes: UEA89900.1

150. diacylglycerol kinase (n-C18:1), EC 2.7.1.107
   1,2-Diacyl-sn-glycerol dioctadec-11-enoyl + ATP <-> 1,2-dioctadec-11-enoyl-sn-glycerol 3-phosphate + ADP  (cytosol)
   Genes: UEA91255.1

151. CDP-diacylglycerol synthetase (n-C18:1), EC 2.7.7.41
   CTP + 1,2-dioctadec-11-enoyl-sn-glycerol 3-phosphate -> CDP-1,2-dioctadec-11-enoylglycerol + PPi + H+  (cytosol)
   Genes: UEA88925.1

152. diacylglycerol kinase (n-C16:0), EC 2.7.1.107
   1,2-Diacyl-sn-glycerol dihexadecanoyl + ATP -> 1,2-dihexadecanoyl-sn-glycerol 3-phosphate + ADP  (cytosol)
   Genes: UEA91255.1

153. CDP-diacylglycerol synthetase (n-C16:0), EC 2.7.7.41
   CTP + 1,2-dihexadecanoyl-sn-glycerol 3-phosphate -> CDP-1,2-dihexadecanoylglycerol + PPi + H+  (cytosol)
   Genes: UEA88925.1

154. 14-methyl-trans-pentadec-2-enoyl-ACP:NAD+ oxidoreductase (A-specific), EC 1.3.1.0
   14-methyl-trans-pentadec-2-enoyl-ACP + NADH + H+ -> 14-methyl-pentadecanoyl-ACP + NAD  (cytosol)
   Genes: UEA89900.1

155. 13-methyl-trans-tetra-dec-2-enoyl-ACP:NAD+ oxidoreductase (A-specific), EC 1.3.1.0
   13-methyl-trans-tetra-dec-2-enoyl-ACP + NADH + H+ -> 13-methyl-tetra-decanoyl-ACP + NAD  (cytosol)
   Genes: UEA89900.1

156. isoheptadecanoyl-lipoteichoic acid synthesis (n=24), linked, unsubstituted, EC 2.7.8.12
   Diglucosyl-1,2 diisoheptadecanoylglycerol + 24 CDPglycerol <-> Isoheptadecanoyllipoteichoic acid (n=24), linked, unsubstituted + 24 CMP + 24 H+  (cytosol)
   Genes: UEA91331.1

157. Undecaprenyl-diphospho-N-acetylmuramoyl-(N-acetylglucosamine)-, EC 6.3.1.2
   Undecaprenyl-diphospho-N-acetylmuramoyl-(N-acetylglucosamine)-L-alanyl-D-glutamyl-L-lysyl-D-alanyl-D-alanine + ATP + NH3 -> Undecaprenyl-diphospho-N-acetylmuramoyl-(N-acetylglucosamine)-L-alanyl-D-glutaminyl-L-lysyl-D-alanyl-D-alanine + ADP + Phosphate + H+  (cytosol)
   Genes: UEA89247.1

158. myo-Inositol-1-phosphate synthase
   Inositol 1-phosphate <-> D-glucose-6-phosphate  (cytosol)
   Genes: UEA91476.1

159. 10-methyl-trans-undec-2-enoyl-ACP:NAD+ oxidoreductase (A-specific), EC 1.3.1.0
   10-methyl-trans-undec-2-enoyl-ACP + NADH + H+ -> 10-methyl-undecanoyl-ACP + NAD  (cytosol)
   Genes: UEA89900.1

160. 6-methyl-trans-hept-2-enoyl-ACP:NAD+ oxidoreductase (A-specific), EC 1.3.1.0
   6-methyl-trans-hept-2-enoyl-ACP + NADH + H+ -> 6-methyl-heptanoyl-ACP + NAD  (cytosol)
   Genes: UEA89900.1

161. stearoyl-lipoteichoic acid synthesis (n=24), linked, unsubstituted, EC 2.7.8.12
   Diglucosyl-1,2 distearoylglycerol + 24 CDPglycerol <-> Stearoyllipoteichoic acid (n=24), linked, unsubstituted + 24 CMP + 24 H+  (cytosol)
   Genes: UEA91331.1

162. stearoyl-lipoteichoic acid synthesis (n=24), linked, N-acetylglucosamine substituted, EC 2.7.8.-
   24 UDP-N-acetylglucosamine + Stearoyllipoteichoic acid (n=24), linked, unsubstituted <-> Stearoyllipoteichoic acid (n=24), linked, N-acetyl-D-glucosamine + 24 UDP  (cytosol)
   Genes: UEA91866.1 or UEA88977.1

163. 11-methyl-3-hydroxy-dodecanoyl-ACP hydro-lyase, EC 4.2.1.0
   11-methyl-3-hydroxy-dodecanoyl-ACP <-> 11-methyl-trans-dodec-2-enoyl-ACP + H2O  (cytosol)
   Genes: UEA91158.1

164. 11-methyl-trans-dodec-2-enoyl-ACP:NAD+ oxidoreductase (A-specific), EC 1.3.1.0
   NADH + H+ + 11-methyl-trans-dodec-2-enoyl-ACP -> 11-methyl-dodecanoyl-ACP + NAD  (cytosol)
   Genes: UEA89900.1

165. guanylate kinase (GMP:dATP)
   H+ + dATP + GMP <-> GDP + dADP  (cytosol)
   Genes: UEA88889.1

166. RNA transcription
   -> RNA transcription  (cytosol)
   Genes: (UEA90812.1 or UEA90813.1) and UEA90204.1 and UEA90274.1 and UEA91376.1 and UEA89618.1 and (UEA90812.1 or UEA90813.1) and UEA90593.1 and UEA90558.1

167. 3-hydroxyacyl-[acyl-carrier-protein] dehydratase (n-C12:1), EC 4.2.1.61
   (R)-3-hydroxy-cis-dodec-5-enoyl-[acyl-carrier protein] <-> trans-3-cis-5-dodecenoyl-[acyl-carrier protein] + H2O  (cytosol)
   Genes: UEA91158.1

168. murein D,D-carboxypeptidase (murein5p4p) (periplasm), EC 3.4.16.4
   two linked disacharide pentapeptide and tetrapeptide murein units (uncrosslinked, middle of chain) + H2O <-> D-Alanine + two linked disacharide tetrapeptide murein units (uncrosslinked, middle of chain)  (cytosol)
   Genes: UEA90322.1

169. murein D,D-carboxypeptidase (murein5px4p) (periplasm), EC 3.4.16.4
   two disacharide linked murein units, pentapeptide crosslinked tetrapeptide (A2pm->D-ala) (middle of chain) + H2O <-> D-Alanine + two disacharide linked murein units, tetrapeptide corsslinked tetrapeptide (A2pm->D-ala) (middle of chain)  (cytosol)
   Genes: UEA90322.1

170. murein D,D-endopeptidase (murein4px4p) (periplasm)
   two disacharide linked murein units, tetrapeptide corsslinked tetrapeptide (A2pm->D-ala) (middle of chain) + H2O <-> two linked disacharide tetrapeptide murein units (uncrosslinked, middle of chain)  (cytosol)
   Genes: UEA90322.1

171. 14-methyl-3-hydroxy-hexa-decanoyl-ACP hydro-lyase, EC 4.2.1.0
   14-methyl-3-hydroxy-hexa-decanoyl-ACP <-> 14-methyl-trans-hexa-dec-2-enoyl-ACP + H2O  (cytosol)
   Genes: UEA91158.1

172. 14-methyl-trans-hexa-dec-2-enoyl-ACP:NAD+ oxidoreductase (A-specific), EC 1.3.1.0
   NADH + H+ + 14-methyl-trans-hexa-dec-2-enoyl-ACP -> 14-methyl-hexa-decanoyl-ACP + NAD  (cytosol)
   Genes: UEA89900.1

173. Acetyl-CoA:maltose O-acetyltransferase, EC 2.3.1.79
   Acetyl-CoA + Maltose -> Acetyl-maltose + CoA  (cytosol)
   Genes: UEA92465.1

174. aminopeptidase, EC 3.4.13.18
   Ala-Leu + H2O -> L-Leucine + L-Alanine  (cytosol)
   Genes: UEA92010.1 or UEA89624.1 or UEA89295.1

175. isotetradecanoyl-lipoteichoic acid synthesis (n=24), linked, unsubstituted, EC 2.7.8.12
   Diglucosyl-1,2 diisotetradecanoylglycerol + 24 CDPglycerol <-> Isotetradecanoyllipoteichoic acid (n=24), linked, unsubstituted + 24 CMP + 24 H+  (cytosol)
   Genes: UEA91331.1

176. isotetradecanoyl-lipoteichoic acid synthesis (n=24), linked, N-acetylglucosamine substituted, EC 2.7.8.-
   24 UDP-N-acetylglucosamine + Isotetradecanoyllipoteichoic acid (n=24), linked, unsubstituted <-> Isotetradecanoyllipoteichoic acid (n=24), linked, N-acetyl-D-glucosamine + 24 UDP  (cytosol)
   Genes: UEA91866.1 or UEA88977.1

177. 15-methyl-3-hydroxy-hexa-decanoyl-ACP hydro-lyase, EC 4.2.1.0
   15-methyl-3-hydroxy-hexa-decanoyl-ACP <-> H2O + 15-methyl-trans-hexa-dec-2-enoyl-ACP  (cytosol)
   Genes: UEA91158.1

178. 15-methyl-trans-hexa-dec-2-enoyl-ACP:NAD+ oxidoreductase (A-specific), EC 1.3.1.0
   15-methyl-trans-hexa-dec-2-enoyl-ACP + NADH + H+ -> 15-methyl-hexa-decanoyl-ACP + NAD  (cytosol)
   Genes: UEA89900.1

179. FACOAL170(anteiso), EC 6.2.1.3
   fa12 + ATP + CoA -> fa12coa + PPi + AMP  (cytosol)
   Genes: UEA91915.1 or UEA90354.1 or UEA90851.1 or UEA90386.1 or UEA92063.1

180. Protein biosynthesis
   -> Protein biosynthesis  (cytosol)
   Genes: UEA90811.1 or (UEA89424.1 and UEA88892.1 and UEA90310.1 and UEA90834.1 and UEA90059.1 and UEA90810.1 and UEA89642.1 and UEA89002.1 and UEA89627.1 and UEA89629.1 and UEA90568.1 and UEA90803.1 and UEA89632.1 and UEA91427.1 and UEA91424.1 and UEA89621.1 and UEA90567.1 and UEA91430.1 and UEA89638.1 and UEA89705.1 and UEA91426.1 and UEA89641.1 and UEA89646.1 and UEA90566.1 and UEA89645.1 and UEA89408.1 and UEA90206.1 and (UEA90655.1 or UEA90669.1) and UEA89635.1 and UEA90448.1 and UEA90835.1 and UEA90519.1 and UEA89643.1 and UEA89633.1 and UEA89171.1 and UEA89626.1 and UEA89309.1 and UEA89644.1 and UEA90152.1 and UEA92143.1 and UEA89772.1 and UEA89639.1 and UEA92214.1 and UEA90626.1 and UEA89636.1 and UEA92298.1 and UEA90809.1 and UEA89630.1 and UEA90750.1 and UEA89631.1 and UEA90833.1 and UEA89622.1 and UEA89648.1 and UEA92439.1 and UEA90356.1 and UEA89628.1 and UEA89617.1 and UEA89619.1 and UEA89438.1 and UEA88972.1 and UEA92144.1 and UEA89649.1 and UEA92423.1 and UEA89620.1 and UEA89640.1 and UEA89000.1 and UEA89637.1 and UEA89003.1 and UEA89634.1) or UEA91433.1 or UEA89050.1 or UEA90808.1

181. polyphosphate kinase, EC 2.7.4.1
   ATP + Phosphate <-> ADP + PPi  (cytosol)
   Genes: UEA89601.1

182. dTDP-6-deoxy-L-mannose:NADP+ 4-oxidoreductase, EC 1.1.1.133
   GDP-L-rhamnose + NADP <-> GDP-4-oxo-L-rhamnose + NADPH + H+  (cytosol)
   Genes: UEA89728.1 or UEA89929.1

183. phosphatidylglycerol phosphate phosphatase (n-C14:1), EC 3.1.3.27
   Phosphatidylglycerophosphate ditetradec-7-enoyl + H2O -> Phosphatidylglycerol ditetradec-7-enoyl + Phosphate + H+  (cytosol)
   Genes: UEA91475.1

184. isoheptadecanoyl-Phosphatidylglycerophosphate phosphohydrolase, EC 3.1.3.27
   Diisoheptadecanoylphosphatidylglycerophosphate + H2O -> Diisoheptadecanoylphosphatidylglycerol + Phosphate + H+  (cytosol)
   Genes: UEA91475.1

185. isohexadecanoyl-Diacylglycerol kinase, EC 2.7.1.107
   1,2-Diisohexadecanoyl-sn-glycerol + ATP -> ADP + 1,2-diisohexadecanoyl-sn-glycerol 3-phosphate  (cytosol)
   Genes: UEA91255.1

186. isohexadecanoyl-phosphatidate cytidylyltransferase, EC 2.7.7.41
   1,2-diisohexadecanoyl-sn-glycerol 3-phosphate + CTP -> PPi + H+ + CDP-1,2-diisohexadecanoylglycerol  (cytosol)
   Genes: UEA88925.1

187. Lysophospholipase L2 (2-acylglycerophosphoglycerol, n-C14:1), EC 3.1.1.5
   2-Acyl-sn-glycero-3-phosphoglycerol tetradec-7-enoyl + H2O -> H+ + Glycerophosphoglycerol + tetradecenoate  (cytosol)
   Genes: UEA90820.1

188. diacylglycerol kinase (n-C18:0), EC 2.7.1.107
   1,2-Diacyl-sn-glycerol dioctadecanoyl + ATP -> ADP + 1,2-dioctadecanoyl-sn-glycerol 3-phosphate  (cytosol)
   Genes: UEA91255.1

189. CDP-diacylglycerol synthetase (n-C18:0), EC 2.7.7.41
   CTP + 1,2-dioctadecanoyl-sn-glycerol 3-phosphate -> CDP-1,2-dioctadecanoylglycerol + PPi + H+  (cytosol)
   Genes: UEA88925.1

190. Adenosine 3',5'-bisphosphate 3'-phosphohydrolase, EC 3.1.3.7
   Adenosine 3-5-bisphosphate + H2O -> Phosphate + AMP  (cytosol)
   Genes: UEA92461.1

191. NADH:hydrogen-peroxide oxidoreductase, EC 1.11.1.1
   NADH + H2O2 + H+ -> 2 H2O + NAD  (cytosol)
   Genes: UEA89734.1 or UEA89735.1

192. 1-Deoxy-D-xylulose kinase, EC 2.7.1.-
   1-Deoxy-D-xylulose + ATP -> ADP + H+ + 1-deoxy-D-xylulose5-phosphate  (cytosol)
   Genes: UEA91454.1

193. 3-Phospho-D-glyceroyl phosphate phosphohydrolase, EC 3.6.1.7
   H2O + 1,3-Bisphospho-D-glycerate -> Phosphate + H+ + 3-Phosphoglycerate  (cytosol)
   Genes: UEA92466.1

194. 1-octadec-7-enoyl-sn-glycerol 3-phosphate O-acyltransferase (n-C18:1), EC 2.3.1.51
   Octadecenoyl-ACP + H+ + 1-octadec-11-enoyl-sn-glycerol 3-phosphate -> ACP + 1,2-dioctadec-11-enoyl-sn-glycerol 3-phosphate  (cytosol)
   Genes: UEA90818.1

195. anteisopentadecanoyl-Phosphatidylglycerophosphate phosphohydrolase, EC 3.1.3.27
   Dianteisopentadecanoylphosphatidylglycerophosphate + H2O -> Dianteisopentadecanoylphosphatidylglycerol + Phosphate + H+  (cytosol)
   Genes: UEA91475.1

196. isoheptadecanoyl-Diacylglycerol kinase, EC 2.7.1.107
   1,2-Diisoheptadecanoyl-sn-glycerol + ATP <-> 1,2-diisoheptadecanoyl-sn-glycerol 3-phosphate + ADP  (cytosol)
   Genes: UEA91255.1

197. isoheptadecanoyl-phosphatidate cytidylyltransferase, EC 2.7.7.41
   CTP + 1,2-diisoheptadecanoyl-sn-glycerol 3-phosphate -> PPi + H+ + CDP-1,2-diisoheptadecanoylglycerol  (cytosol)
   Genes: UEA88925.1

198. 3-hydroxyacyl-[acyl-carrier-protein] dehydratase (n-C18:0), EC 4.2.1.61
   R-3-Hydroxyoctadecanoyl-acyl-carrierprotein- <-> trans-octadec-2-enoyl-[acyl-carrier protein] + H2O  (cytosol)
   Genes: UEA91158.1

199. enoyl-[acyl-carrier-protein] reductase (NADH) (n-C18:0), EC 1.3.1.9
   NADH + H+ + trans-octadec-2-enoyl-[acyl-carrier protein] <-> Octadecanoyl-ACP + NAD  (cytosol)
   Genes: UEA89900.1

200. anteisoheptadecanoyl-Phosphatidylglycerophosphate phosphohydrolase, EC 3.1.3.27
   Dianteisoheptadecanoylphosphatidylglycerophosphate + H2O -> Dianteisoheptadecanoylphosphatidylglycerol + Phosphate + H+  (cytosol)
   Genes: UEA91475.1

201. teichuronic acid (n=45), unlinked, GalNAc-GlcA repeated
   45 UDP-N-acetyl-D-galactosamine + 45 UDPglucuronate <-> teichuronic acid (GlcA + GalNac, 45 repeating unit) + 45 UDP + 45 UMP  (cytosol)
   Genes: UEA92079.1

202. 10-methyl-3-hydroxy-dodecanoyl-ACP hydro-lyase, EC 4.2.1.0
   10-methyl-3-hydroxy-dodecanoyl-ACP <-> 10-methyl-trans-dodec-2-enoyl-ACP + H2O  (cytosol)
   Genes: UEA91158.1

203. 10-methyl-trans-dodec-2-enoyl-ACP:NAD+ oxidoreductase (A-specific), EC 1.3.1.0
   NADH + H+ + 10-methyl-trans-dodec-2-enoyl-ACP -> 10-methyl-dodecanoyl-ACP + NAD  (cytosol)
   Genes: UEA89900.1

204. phosphatidylglycerol phosphate phosphatase (n-C14:0), EC 3.1.3.27
   Phosphatidylglycerophosphate ditetradecanoyl + H2O -> Phosphatidylglycerol ditetradecanoyl + Phosphate + H+  (cytosol)
   Genes: UEA91475.1

205. 3-Oxooctodecanoyl-ACP:malonyl-[acyl-carrier-protein] C-acyltransferase (decarboxylating), EC 2.3.1.0
   hexadecanoyl-acp + Malonyl-acyl-carrierprotein- -> CO2 + ACP + 3-Oxooctodecanoyl-ACP  (cytosol)
   Genes: UEA90275.1

206. 3-Hydroxyoctodecanoyl-ACP:NADP+ oxidoreductase, EC 1.1.1.0
   3-Oxooctodecanoyl-ACP + NADPH + H+ <-> 3-Hydroxyoctodecanoyl-ACP + NADP  (cytosol)
   Genes: UEA89021.1 or UEA92404.1

207. trans-Octodec-2-enoyl-ACP hydro-lyase, EC 4.2.1.0
   3-Hydroxyoctodecanoyl-ACP <-> trans-Octodec-2-enoyl-ACP + H2O  (cytosol)
   Genes: UEA91158.1

208. anteisopentadecanoyl-Diacylglycerol kinase, EC 2.7.1.107
   1,2-Dianteisopentadecanoyl-sn-glycerol + ATP <-> ADP + 1,2-dianteisopentadecanoyl-sn-glycerol 3-phosphate  (cytosol)
   Genes: UEA91255.1

209. anteisopentadecanoyl-phosphatidate cytidylyltransferase, EC 2.7.7.41
   1,2-dianteisopentadecanoyl-sn-glycerol 3-phosphate + CTP -> PPi + H+ + CDP-1,2-dianteisopentadecanoylglycerol  (cytosol)
   Genes: UEA88925.1

210. anteisopentadecanoyl-lipoteichoic acid synthesis (n=24), linked, unsubstituted, EC 2.7.8.12
   Diglucosyl-1,2 dianteisopentadecanoylglycerol + 24 CDPglycerol <-> 24 CMP + 24 H+ + Anteisopentadecanoyllipoteichoic acid (n=24), linked, unsubstituted  (cytosol)
   Genes: UEA91331.1

211. anteisopentadecanoyl-lipoteichoic acid synthesis (n=24), linked, N-acetylglucosamine substituted, EC 2.7.8.-
   Anteisopentadecanoyllipoteichoic acid (n=24), linked, unsubstituted + 24 UDP-N-acetylglucosamine <-> Anteisopentadecanoyllipoteichoic acid (n=24), linked, N-acetyl-D-glucosamine + 24 UDP  (cytosol)
   Genes: UEA91866.1 or UEA88977.1

212. anteisoheptadecanoyl-lipoteichoic acid synthesis (n=24), linked, unsubstituted, EC 2.7.8.12
   Diglucosyl-1,2 dianteisoheptadecanoylglycerol + 24 CDPglycerol <-> Anteisoheptadecanoyllipoteichoic acid (n=24), linked, unsubstituted + 24 CMP + 24 H+  (cytosol)
   Genes: UEA91331.1

213. Lysophospholipase L2 (2-acylglycerophosphoethanolamine, n-C14:1), EC 3.1.1.5
   2-Acyl-sn-glycero-3-phosphoethanolamine tetradec-7-enoyl + H2O -> H+ + Glycerophosphoethanolamine + tetradecenoate  (cytosol)
   Genes: UEA90820.1

214. FACOAL140(ISO), EC 6.2.1.3
   fa1 + ATP + CoA -> fa1coa + PPi + AMP  (cytosol)
   Genes: UEA91915.1 or UEA90354.1 or UEA90851.1 or UEA90386.1 or UEA92063.1

215. phosphatidylglycerol phosphate phosphatase (n-C14:0), EC 3.1.3.27
   Phosphatidylglycerophosphate didodecanoyl + H2O -> Phosphatidylglycerol didodecanoyl + Phosphate + H+  (cytosol)
   Genes: UEA91475.1

216. isotetradecanoyl-Phosphatidylglycerophosphate phosphohydrolase, EC 3.1.3.27
   Diisotetradecanoylphosphatidylglycerophosphate + H2O -> Diisotetradecanoylphosphatidylglycerol + Phosphate + H+  (cytosol)
   Genes: UEA91475.1

217. 9-methyl-trans-dec-2-enoyl-ACP:NAD+ oxidoreductase (A-specific), EC 1.3.1.0
   9-methyl-trans-dec-2-enoyl-ACP + NADH + H+ -> 9-methyl-decanoyl-ACP + NAD  (cytosol)
   Genes: UEA89900.1

218. 4-methyl-trans-pent-2-enoyl-ACP:NAD+ oxidoreductase (A-specific), EC 1.3.1.0
   4-methyl-trans-pent-2-enoyl-ACP + NADH + H+ -> 4-methyl-pentanoyl-ACP + NAD  (cytosol)
   Genes: UEA89900.1

219. 12-methyl-trans-tridec-2-enoyl-ACP:NAD+ oxidoreductase (A-specific), EC 1.3.1.0
   12-methyl-trans-tridec-2-enoyl-ACP + NADH + H+ -> 12-methyl-tridecanoyl-ACP + NAD  (cytosol)
   Genes: UEA89900.1

220. Glycerone phosphate phosphohydrolase (alkaline optimum), EC 3.1.3.1, 3.1.3.2
   H2O + Glycerone-phosphate -> Glycerone + Phosphate  (cytosol)
   Genes: UEA91261.1 or UEA91776.1 or UEA90018.1

221. FACOAL170(ISO), EC 6.2.1.3
   fa11 + ATP + CoA -> fa11coa + PPi + AMP  (cytosol)
   Genes: UEA91915.1 or UEA90354.1 or UEA90851.1 or UEA90386.1 or UEA92063.1

222. isopentadecanoyl-lipoteichoic acid synthesis (n=24), linked, unsubstituted, EC 2.7.8.12
   Diglucosyl-1,2 diisopentadecanoylglycerol + 24 CDPglycerol <-> 24 CMP + 24 H+ + Isopentadecanoyllipoteichoic acid (n=24), linked, unsubstituted  (cytosol)
   Genes: UEA91331.1

223. isopentadecanoyl-lipoteichoic acid synthesis (n=24), linked, N-acetylglucosamine substituted, EC 2.7.8.-
   Isopentadecanoyllipoteichoic acid (n=24), linked, unsubstituted + 24 UDP-N-acetylglucosamine <-> Isopentadecanoyllipoteichoic acid (n=24), linked, N-acetyl-D-glucosamine + 24 UDP  (cytosol)
   Genes: UEA91866.1 or UEA88977.1

224. Lysophospholipase L1 (2-acylglycerophosphoethanolamine, n-C18:0) (periplasm), EC 3.1.1.5
   H2O + H+ + L-2-Lysophosphatidylethanolamine -> Glycerophosphoethanolamine + ocdca  (cytosol)
   Genes: UEA90820.1

225. 4-methyl-3-hydroxy-hexanoyl-ACP hydro-lyase, EC 4.2.1.0
   4-methyl-3-hydroxy-hexanoyl-ACP <-> 4-methyl-trans-hex-2-enoyl-ACP + H2O  (cytosol)
   Genes: UEA91158.1

226. 4-methyl-trans-hex-2-enoyl-ACP:NAD+ oxidoreductase (A-specific), EC 1.3.1.0
   NADH + H+ + 4-methyl-trans-hex-2-enoyl-ACP -> 4-methyl-hexanoyl-ACP + NAD  (cytosol)
   Genes: UEA89900.1

227. FACOAL150(ISO), EC 6.2.1.3
   fa3 + ATP + CoA -> fa3coa + PPi + AMP  (cytosol)
   Genes: UEA91915.1 or UEA90354.1 or UEA90851.1 or UEA90386.1 or UEA92063.1

228. Dihydrolipoamide:NAD+ oxidoreductase, EC 1.8.1.4
   Dihydrolipoamide + NAD <-> Lipoamide + NADH + H+  (cytosol)
   Genes: UEA91611.1 or UEA90179.1 or UEA92147.1

229. Lysophospholipase L2 (2-acylglycerophosphotidate, n-C14:1), EC 3.1.1.5
   2-tetradec-7-enoyl-sn-glycerol 3-phosphate + H2O -> 2 H+ + Glycerol-3-phosphate + tetradecenoate  (cytosol)
   Genes: UEA90820.1

230. murein D,D-endopeptidase (murein4px4px4p) (periplasm)
   three disacharide linked murein units (tetrapeptide crosslinked tetrapeptide (A2pm->D-ala) & tetrapeptide corsslinked tetrapeptide (A2pm->D-ala)) (middle of chain) + H2O <-> three disacharide linked murein units (tetrapeptide crosslinked tetrapeptide (A2pm->D-ala), one uncrosslinked tetrapaptide) (middle of chain)  (cytosol)
   Genes: UEA90322.1

231. diacylglycerol kinase (n-C12:0), EC 2.7.1.107
   1,2-Diacyl-sn-glycerol didodecanoyl + ATP -> ADP + 1,2-didodecanoyl-sn-glycerol 3-phosphate  (cytosol)
   Genes: UEA91255.1

232. CDP-diacylglycerol synthetase (n-C12:0), EC 2.7.7.41
   1,2-didodecanoyl-sn-glycerol 3-phosphate + CTP -> CDP-1,2-didodecanoylglycerol + PPi + H+  (cytosol)
   Genes: UEA88925.1

233. 8-methyl-trans-non-2-enoyl-ACP:NAD+ oxidoreductase (A-specific), EC 1.3.1.0
   8-methyl-trans-non-2-enoyl-ACP + NADH + H+ -> 8-methyl-nonanoyl-ACP + NAD  (cytosol)
   Genes: UEA89900.1

234. myristoyl-lipoteichoic acid synthesis (n=24), linked, unsubstituted, EC 2.7.8.12
   Diglucosyl-1,2 dimyristoylglycerol + 24 CDPglycerol <-> Myristoyllipoteichoic acid (n=24), linked, unsubstituted + 24 CMP + 24 H+  (cytosol)
   Genes: UEA91331.1

235. myristoyl-lipoteichoic acid synthesis (n=24), linked, N-acetylglucosamine substituted, EC 2.7.8.-
   24 UDP-N-acetylglucosamine + Myristoyllipoteichoic acid (n=24), linked, unsubstituted <-> Myristoyllipoteichoic acid (n=24), linked, N-acetyl-D-glucosamine + 24 UDP  (cytosol)
   Genes: UEA91866.1 or UEA88977.1

236. Undecaprenyl-diphospho-N-acetylmuramoyl-(N-acetylglucosamine)-, EC 6.3.1.2
   ATP + NH3 + Undecaprenyl-diphospho-N-acetylmuramoyl--N-acetylglucosamine-L-ala-D-glu-meso-2-6-diaminopimeloyl-D-ala-D-ala -> Undecaprenyl-diphospho-N-acetylmuramoyl-(N-acetylglucosamine)-L-alanyl-D-glutaminyl-meso-2,6-diaminopimeloyl-D-alanyl-D-alanine + ADP + Phosphate + H+  (cytosol)
   Genes: UEA89247.1

237. CDP-glycerol:poly(glycerophosphate) glycerophosphotransferase, EC 2.7.8.12
   45 CDPglycerol + N-Acetyl-beta-D-mannosaminyl-1,4-N-acetyl-D- glucosaminyldiphosphoundecaprenol <-> Prenol-45n teichoic acid + 45 CMP + 45 H+  (cytosol)
   Genes: UEA91331.1

238. 3-hydroxyacyl-[acyl-carrier-protein] dehydratase (n-C14:1), EC 4.2.1.61
   (R)-3-hydroxy-cis-myristol-7-eoyl-[acyl-carrier protein] <-> trans-3-cis-7-myristoleoyl-[acyl-carrier protein] + H2O  (cytosol)
   Genes: UEA91158.1

239. palmitoyl-lipoteichoic acid synthesis (n=24), linked, unsubstituted, EC 2.7.8.12
   Diglucosyl-1,2 dipalmitoylglycerol + 24 CDPglycerol <-> 24 CMP + 24 H+ + Palmitoyllipoteichoic acid (n=24), linked, unsubstituted  (cytosol)
   Genes: UEA91331.1

240. palmitoyl-lipoteichoic acid synthesis (n=24), linked, N-acetylglucosamine substituted, EC 2.7.8.-
   Palmitoyllipoteichoic acid (n=24), linked, unsubstituted + 24 UDP-N-acetylglucosamine <-> Palmitoyllipoteichoic acid (n=24), linked, N-acetyl-D-glucosamine + 24 UDP  (cytosol)
   Genes: UEA91866.1 or UEA88977.1

241. phosphatidylglycerol phosphate phosphatase (n-C16:0), EC 3.1.3.27
   Phosphatidylglycerophosphate dihexadecanoyl + H2O -> Phosphatidylglycerol dihexadecanoyl + Phosphate + H+  (cytosol)
   Genes: UEA91475.1

242. phosphatidylglycerol phosphate phosphatase (n-C18:1), EC 3.1.3.27
   Phosphatidylglycerophosphate dioctadec-11-enoyl + H2O -> Phosphatidylglycerol dioctadec-11-enoyl + Phosphate + H+  (cytosol)
   Genes: UEA91475.1

243. protein-dithiol:NADP+ oxidoreductase, EC 1.8.1.8
   Protein dithiol + NADP <-> Protein disulfide + NADPH + H+  (cytosol)
   Genes: UEA89417.1

244. Cystathionine L-homocysteine-lyase (deaminating), EC 4.4.1.8
   Cystathionine + H2O -> NH3 + Pyruvate + Homocysteine  (cytosol)
   Genes: UEA91937.1 or UEA89589.1

245. UTP:pyruvate 2-O-phosphotransferase, EC 2.7.1.40
   UTP + Pyruvate -> UDP + Phosphoenolpyruvate + H+  (cytosol)
   Genes: UEA89836.1

246. pyruvate ferredoxin oxidoreductase, EC 1.2.7.1
   Reducedferredoxin + CO2 + Acetyl-CoA + H+ <-> Oxidizedferredoxin + CoA + Pyruvate  (cytosol)
   Genes: UEA92245.1

247. CTP:pyruvate 2-O-phosphotransferase, EC 2.7.1.40
   Pyruvate + CTP -> Phosphoenolpyruvate + H+ + CDP  (cytosol)
   Genes: UEA89836.1

248. 2-Acetolactate pyruvate-lyase (carboxylating), EC 2.2.1.6
   Pyruvate + 2-Hydroxyethyl-ThPP -> TPP + ALCTT  (cytosol)

249. (S)-2-Aceto-2-hydroxybutanoate pyruvate-lyase (carboxylating), EC 2.2.1.6
   2-Oxobutyrate + 2-Hydroxyethyl-ThPP <-> TPP + 2-Aceto-2-hydroxybutanoate  (cytosol)
   Genes: UEA89587.1 and UEA89588.1

250. 3-(indol-3-yl)pyruvate:ferredoxin oxidoreductase (decarboxylating,CoA-indole-acetylating), EC 1.2.7.8
   Indolepyruvate + CoA + Oxidizedferredoxin <-> S-2-(Indol-3-yl)acetyl-CoA + CO2 + Reducedferredoxin  (cytosol)
   Genes: UEA91321.1 or UEA91322.1

251. isopentadecanoyl-Phosphatidylglycerophosphate phosphohydrolase, EC 3.1.3.27
   Diisopentadecanoylphosphatidylglycerophosphate + H2O -> Diisopentadecanoylphosphatidylglycerol + Phosphate + H+  (cytosol)
   Genes: UEA91475.1

252. 4-amino-2-methyl-5-phosphomethylpyrimidine synthetase
   H2O + NAD + AIR <-> NADH + 2 Formate + 4 H+ + 4-Amino-5-phosphomethyl-2-methylpyrimidine  (cytosol)
   Genes: UEA91948.1

253. Cobalt-precorrin-2 C(20)-methyltransferase, EC 2.1.1.151
   S-Adenosyl-L-methionine + 2 H+ + Cobalt-precorrin 2 <-> S-Adenosyl-homocysteine + Cobalt-precorrin 3  (cytosol)
   Genes: UEA91906.1

254. isotetradecanoyl-Diacylglycerol kinase, EC 2.7.1.107
   1,2-Diisotetradecanoyl-sn-glycerol + ATP <-> ADP + 1,2-diisotetradecanoyl-sn-glycerol 3-phosphate  (cytosol)
   Genes: UEA91255.1

255. isotetradecanoyl-phosphatidate cytidylyltransferase, EC 2.7.7.41
   1,2-diisotetradecanoyl-sn-glycerol 3-phosphate + CTP -> PPi + H+ + CDP-1,2-diisotetradecanoylglycerol  (cytosol)
   Genes: UEA88925.1

256. polyphosphate kinase, EC 2.7.4.1
   ATP + PPi + H+ <-> ADP + Triphosphate  (cytosol)
   Genes: UEA89601.1

257. adenylate kinase (Inorganic triphosphate)
   AMP + Triphosphate <-> ADP + PPi  (cytosol)
   Genes: UEA89086.1

258. rxn42230_c0, EC 2.5.1.17
   Reduced-Flavoproteins + 2 Cbi(II) + 2 ATP <-> Oxidized-Flavoproteins + 3 H+ + 2 Triphosphate + 2 Adenosyl cobinamide  (cytosol)
   Genes: UEA92415.1 or UEA89972.1 or UEA92415.1

259. Nucleoside triphosphate pyrophosphorylase (dttp), EC 3.6.1.-
   H2O + TTP -> PPi + 2 H+ + dTMP  (cytosol)
   Genes: UEA89418.1

260. Ferrocytochrome-c:hydrogen-peroxide oxidoreductase, EC 1.11.1.5
   2 Cytochrome c2+ + H2O2 + 2 H+ <-> 2 Cytochrome c3+ + 2 H2O  (cytosol)
   Genes: UEA91880.1

261. diacylglycerol kinase (n-C14:0), EC 2.7.1.107
   1,2-Diacyl-sn-glycerol ditetradecanoyl + ATP -> ADP + 1,2-ditetradecanoyl-sn-glycerol 3-phosphate  (cytosol)
   Genes: UEA91255.1

262. 4-(phosphonooxy)threonine:NAD oxidoreductase, EC 1.1.1.262
   NAD + 4-(Phosphonooxy)-threonine -> NADH + CO2 + 3-Amino-2-oxopropyl phosphate  (cytosol)
   Genes: UEA91271.1

263. diacylglycerol kinase (n-C16:1), EC 2.7.1.107
   1,2-Diacyl-sn-glycerol dihexadec-9-enoyl + ATP -> ADP + 1,2-dihexadec-9-enoyl-sn-glycerol 3-phosphate  (cytosol)
   Genes: UEA91255.1

264. CDP-diacylglycerol synthetase (n-C16:1), EC 2.7.7.41
   1,2-dihexadec-9-enoyl-sn-glycerol 3-phosphate + CTP -> PPi + H+ + CDP-1,2-dihexadec-9-enoylglycerol  (cytosol)
   Genes: UEA88925.1

265. rxn04132
   5-Hydroxyisourate + H2O -> CO2 + H+ + (R)-Allantoin  (cytosol)

266. rxn04133
   H2O + 5-Hydroxyisourate -> Allantoin + CO2 + H+  (cytosol)

267. RXN-13329
   NH3 + Glyoxalate -> Iminoglycine + H2O  (cytosol)

268. rxn12008, EC 2.5.1.-
   all-trans-Heptaprenyl diphosphate + Isopentenyldiphosphate -> PPi + H+ + Farnesylfarnesylgeraniol  (cytosol)

269. LPS heptose kinase I (LPS core synthesis)
   heptosyl-heptosyl-kdo2-lipidA + ATP -> phospho-heptosyl-heptosyl-kdo2-lipidA + ADP + 4 H+  (cytosol)

270. heptosyltransferase III (LPS core synthesis)
   ADP-L-glycero-D-manno-heptose + phospho-heptosyl-heptosyl-kdo2-lipidA -> ADP + heptosyl-phospho-heptosyl-heptosyl-kdo2-lipidA  (cytosol)

271. LPS heptose kinase II (LPS core synthesis)
   heptosyl-phospho-heptosyl-heptosyl-kdo2-lipidA + ATP -> phospho-heptosyl-phospho-heptosyl-heptosyl-kdo2-lipidA + ADP + H+  (cytosol)

272. 3-deoxy-D-manno-octulosonic acid transferase III (LPS core biosynthesis)
   CMP-KDO + phospho-heptosyl-phospho-heptosyl-heptosyl-kdo2-lipidA -> CMP + H+ + kdo-phospho-heptosyl-phospho-heptosyl-heptosyl-kdo2-lipidA  (cytosol)

273. rhamnosyltransferase I (LPS core biosynthesis)
   kdo-phospho-heptosyl-phospho-heptosyl-heptosyl-kdo2-lipidA + 4 H+ + dTDP-rhamnose -> inner core oligosaccharide lipid A + dTDP  (cytosol)

274. glucosyltransferase I (LPS core synthesis)
   UDP-glucose + inner core oligosaccharide lipid A -> UDP + 4 H+ + glucosyl-inner core oligosaccharide lipid A  (cytosol)

275. galactosyltransferase I (LPS core synthesis)
   glucosyl-inner core oligosaccharide lipid A + UDP-glucose -> galactosyl-glucosyl-inner core oligosaccharide lipid A + UDP  (cytosol)

276. glucosyltransferase II (LPS core synthesis)
   UDP-glucose + galactosyl-glucosyl-inner core oligosaccharide lipid A -> UDP + glucosyl-galactosyl-glucosyl-inner core oligosaccharide lipid A  (cytosol)

277. glucosyltransferase III (LPS core synthesis)
   glucosyl-galactosyl-glucosyl-inner core oligosaccharide lipid A + UDP-glucose -> UDP + glucosyl-glucosyl-galactosyl-glucosyl-inner core oligosaccharide lipid A  (cytosol)

278. heptosyltransferase IV (LPS core synthesis)
   glucosyl-glucosyl-galactosyl-glucosyl-inner core oligosaccharide lipid A + ADP-L-glycero-D-manno-heptose -> ADP + core oligosaccharide lipid A  (cytosol)

279. riboflavin synthase alpha chain
   5-Amino-6--5-phosphoribitylaminouracil + 4--1-D-Ribitylamino-5-aminouracil -> Phosphate + 2 6-7-Dimethyl-8--1-D-ribityllumazine  (cytosol)

280. 3-oxoacyl-[acyl-carrier-protein] reductase
   NADPH + H+ + 3-oxooctanoyl-acp -> 3-hydroxyoctanoyl-acp + NADP  (cytosol)

281. 3-hydroxyacyl-[acyl-carrier-protein] dehydrase
   3-hydroxyoctanoyl-acp -> H2O + (2E)-Octenoyl-[acp]  (cytosol)

282. 3-oxoacyl-[acyl-carrier-protein] reductase
   NADPH + H+ + 3-oxotetradecanoyl-acp -> 3-hydroxytetradecanoyl-acp + NADP  (cytosol)

283. 3-hydroxyacyl-[acyl-carrier-protein] dehydrase
   3-hydroxytetradecanoyl-acp -> H2O + (2E)-Tetradecenoyl-[acp]  (cytosol)

284. 3-oxoacyl-[acyl-carrier-protein] reductase
   NADPH + H+ + 3-oxododecanoyl-acp -> NADP + 3-hydroxydodecanoyl-acp  (cytosol)

285. 3-hydroxyacyl-[acyl-carrier-protein] dehydrase
   3-hydroxydodecanoyl-acp -> H2O + (2E)-Dodecenoyl-[acp]  (cytosol)

286. 3-oxoacyl-[acyl-carrier-protein] reductase
   NADPH + H+ + 3-oxodecanoyl-acp -> NADP + 3-hydroxydecanoyl-acp  (cytosol)

287. 3-hydroxyacyl-[acyl-carrier-protein] dehydrase
   3-hydroxydecanoyl-acp -> H2O + (2E)-Decenoyl-[acp]  (cytosol)

288. CYSTATHIONASE-RXN
   H2O + (2R)-2-azaniumyl-4-{[(2R)-2-azaniumyl-2-carboxylatoethyl]sulfanyl}butanoate -> L-Cysteine + L-Homoserine  (cytosol)

289. biotin-carboxyl-carrier-protein:carbon-dioxide ligase (ADP-forming), EC 6.3.4.14
   H2CO3 + Holo-[carboxylase] + ATP -> Carboxybiotin-carboxyl-carrier protein + ADP + Phosphate + H+  (cytosol)
   Genes: UEA90467.1 and UEA90466.1

290. Acetyl-CoA:carbon-dioxide ligase (ADP-forming), EC 6.4.1.2
   Acetyl-CoA + Carboxybiotin-carboxyl-carrier protein -> Malonyl-CoA + Holo-[carboxylase]  (cytosol)
   Genes: (UEA90468.1 or UEA91421.1) and (UEA90468.1 or UEA91421.1)

291. quinone reductase, EC 1.6.5.2, 1.6.5.3
   2-Demethylmenaquinone 8 + NADH + H+ -> NAD + 2-Demethylmenaquinol 8  (cytosol)
   Genes: UEA90854.1

292. fumarate reductase, EC 1.3.99.1
   Fumarate + 2-Demethylmenaquinol 8 -> Succinate + 2-Demethylmenaquinone 8  (cytosol)